Path2Models BMID000000141166: genome-scale metabolic model of Helicobacter pylori (strain SJM180)
Generated automatically from KEGG and MetaCyc with the SuBliMinaL Toolbox for the Path2Models project (PMID 24180668). The file also holds 1212 placeholder transport steps without genes, one for each metabolite, which are not listed.

The model has 1166 reactions, 2364 metabolites and 765 genes. Metabolites by compartment: intracellular 1166, extracellular 1165, biomass 33.
The model assigns no subsystems; reactions are grouped by the KEGG pathway of their KEGG reaction, so a group may be only a fragment of its pathway. Arrows are two-way because the pipeline did not curate directions.

Subsystems (reactions, genes):
- Reactions with no subsystem: 451, 233
- Purine metabolism: 63, 60
- Pyrimidine metabolism: 54, 53
- Fatty acid biosynthesis: 43, 10
- Arginine and proline metabolism: 37, 30
- Glycolysis / Gluconeogenesis: 33, 35
- Amino sugar and nucleotide sugar metabolism: 28, 32
- Cysteine and methionine metabolism: 27, 36
- Phenylalanine, tyrosine and tryptophan biosynthesis: 27, 32
- Aminoacyl-tRNA biosynthesis: 26, 51
- Pyruvate metabolism: 25, 29
- Alanine, aspartate and glutamate metabolism: 24, 27
- Glycine, serine and threonine metabolism: 22, 28
- Glycerophospholipid metabolism: 22, 25
- Folate biosynthesis: 22, 20
- Methane metabolism: 21, 28
- Pentose phosphate pathway: 21, 29
- Pantothenate and CoA biosynthesis: 20, 21
- Lipopolysaccharide biosynthesis: 20, 29
- Citrate cycle (TCA cycle): 19, 20
- Carbon fixation pathways in prokaryotes: 19, 32
- Glyoxylate and dicarboxylate metabolism: 18, 21
- Terpenoid backbone biosynthesis: 17, 21
- Biotin metabolism: 17, 13
- One carbon pool by folate: 16, 9
- Lysine biosynthesis: 16, 22
- Valine, leucine and isoleucine biosynthesis: 16, 5
- Glutathione metabolism: 15, 10
- Nicotinate and nicotinamide metabolism: 15, 15
- Carbon fixation in photosynthetic organisms: 14, 21
- Peptidoglycan biosynthesis: 13, 18
- Porphyrin and chlorophyll metabolism: 13, 22
- Fructose and mannose metabolism: 12, 13
- Thiamine metabolism: 12, 11
- Ubiquinone and other terpenoid-quinone biosynthesis: 11, 6
- Riboflavin metabolism: 11, 13
- Valine, leucine and isoleucine degradation: 10, 14
- Nitrogen metabolism: 10, 12
- Butanoate metabolism: 9, 11
- Vitamin B6 metabolism: 8, 7
- Biosynthesis of unsaturated fatty acids: 7, 4
- Propanoate metabolism: 7, 12
- Phenylalanine metabolism: 7, 4
- Cyanoamino acid metabolism: 6, 7
- D-Glutamine and D-glutamate metabolism: 6, 12
- Selenocompound metabolism: 6, 7
- Starch and sucrose metabolism: 5, 6
- Galactose metabolism: 5, 6
- Benzoate degradation: 5, 3
- Tryptophan metabolism: 5, 6
- Taurine and hypotaurine metabolism: 5, 8
- Glycerolipid metabolism: 5, 8
- Lysine degradation: 4, 3
- Tropane, piperidine and pyridine alkaloid biosynthesis: 4, 2
- Styrene degradation: 4, 2
- Ether lipid metabolism: 4, 1
- Glucosinolate biosynthesis: 3, 2
- beta-Alanine metabolism: 3, 5
- Tyrosine metabolism: 3, 1
- alpha-Linolenic acid metabolism: 3, 3
- Xylene degradation: 3, 2
- Inositol phosphate metabolism: 2, 2
- Pentose and glucuronate interconversions: 2, 4
- Fatty acid elongation: 2, 1
- Fatty acid degradation: 2, 1
- Synthesis and degradation of ketone bodies: 2, 3
- Sulfur metabolism: 2, 4
- Dioxin degradation: 2, 1
- Novobiocin biosynthesis: 2, 3
- Isoquinoline alkaloid biosynthesis: 2, 1
- D-Alanine metabolism: 2, 4
- Streptomycin biosynthesis: 2, 2
- Butirosin and neomycin biosynthesis: 2, 2
- Arachidonic acid metabolism: 2, 2
- Monoterpenoid biosynthesis: 2, 0
- Atrazine degradation: 1, 4
- Benzoxazinoid biosynthesis: 1, 3
- Tetracycline biosynthesis: 1, 4
- Aflatoxin biosynthesis: 1, 4
- Linoleic acid metabolism: 1, 1
- Zeatin biosynthesis: 1, 1
- Biosynthesis of ansamycins: 1, 1
- Phosphonate and phosphinate metabolism: 1, 1
- Aminobenzoate degradation: 1, 1
- Nitrotoluene degradation: 1, 4
- Primary bile acid biosynthesis: 1, 0
- C5-Branched dibasic acid metabolism: 1, 0

Biomass reaction BIOMASS_REACTION: glycine + L-tyrosine zwitterion + L-aspartate(1-) + L-lysinium(1+) + L-threonine zwitterion + L-isoleucine zwitterion + L-leucine zwitterion + L-valine zwitterion + L-argininium(1+) + L-asparagine zwitterion + glutamate(1-) + L-glutamine zwitterion + L-proline + L-histidine zwitterion + L-alanine zwitterion + L-serine + L-cysteine zwitterion + L-methionine zwitterion + L-phenylalanine + L-tryptophan zwitterion + AMP + GMP(3-) + CMP + UMP(2-) + dAMP + dGMP(2-) + dCMP(2-) + dTMP + glycogen + ATP => ADP + phosphate + biomass